One subsystem of Carnobacterium_maltaromaticum_S42_bc37__testmultiplegenomes.RAST.fbamodel (TheMEMOLab/SalmonMicrobialGenomeAtlas_SMGA), a genome-scale metabolic model of Carnobacterium maltaromaticum: 13 reactions and 20 genes.
The model file names no subsystems; reactions are grouped by the subsystem or pathway that their identifiers have in BiGG, VMH, KEGG or MetaCyc, so a group may be only a fragment of its pathway.

reaction | equation | compartment | EC | gene rule | PMID
6-Phospho-D-glucono-1,5-lactone lactonohydrolase | H2O + 6-phospho-D-glucono-1-5-lactone → H+ + 6-Phospho-D-gluconate | cytosol_0 | 3.1.1.31 | Carnobacterium_maltaromaticum_S42_bc37__testmultiplegenomes.RAST.CDS.919 or Carnobacterium_maltaromaticum_S42_bc37__testmultiplegenomes.RAST.CDS.918 | -
6-Phospho-D-gluconate:NADP+ 2-oxidoreductase (decarboxylating) | NADP + 6-Phospho-D-gluconate → NADPH + CO2 + D-Ribulose5-phosphate | cytosol_0 | 1.1.1.351, 1.1.1.44 | (Carnobacterium_maltaromaticum_S42_bc37__testmultiplegenomes.RAST.CDS.2479 or Carnobacterium_maltaromaticum_S42_bc37__testmultiplegenomes.RAST.CDS.704) or (Carnobacterium_maltaromaticum_S42_bc37__testmultiplegenomes.RAST.CDS.704 or Carnobacterium_maltaromaticum_S42_bc37__testmultiplegenomes.RAST.CDS.2479) | -
D ribose 5 phosphate aldose ketose isomerase | ribose-5-phosphate ⇌ D-Ribulose5-phosphate | cytosol_0 | 5.3.1.6 | Carnobacterium_maltaromaticum_S42_bc37__testmultiplegenomes.RAST.CDS.715 | -
D-Ribulose-5-phosphate 3-epimerase | D-Ribulose5-phosphate ⇌ D-Xylulose5-phosphate | cytosol_0 | 5.1.3.1 | Carnobacterium_maltaromaticum_S42_bc37__testmultiplegenomes.RAST.CDS.1731 | -
Sedoheptulose 7 phosphate D glyceraldehyde 3 phosphate glycolaldehyde transferase | Glyceraldehyde3-phosphate + Sedoheptulose7-phosphate ⇌ ribose-5-phosphate + D-Xylulose5-phosphate | cytosol_0 | 2.2.1.1 | Carnobacterium_maltaromaticum_S42_bc37__testmultiplegenomes.RAST.CDS.2267 | -
ATP D ribose 5 phosphate diphosphotransferase | ATP + ribose-5-phosphate ⇌ AMP + H+ + PRPP | cytosol_0 | 2.7.6.1 | Carnobacterium_maltaromaticum_S42_bc37__testmultiplegenomes.RAST.CDS.566 or Carnobacterium_maltaromaticum_S42_bc37__testmultiplegenomes.RAST.CDS.565 or Carnobacterium_maltaromaticum_S42_bc37__testmultiplegenomes.RAST.CDS.210 | -
D-Ribose 1,5-phosphomutase | Ribose 1-phosphate ⇌ ribose-5-phosphate | cytosol_0 | 5.4.2.2, 5.4.2.7 | Carnobacterium_maltaromaticum_S42_bc37__testmultiplegenomes.RAST.CDS.3187 or Carnobacterium_maltaromaticum_S42_bc37__testmultiplegenomes.RAST.CDS.1795 | -
ATP:D-Gluconate 6-phosphotransferase | ATP + GLCN → ADP + H+ + 6-Phospho-D-gluconate | cytosol_0 | 2.7.1.12 | Carnobacterium_maltaromaticum_S42_bc37__testmultiplegenomes.RAST.CDS.705 | -
ATP:D-ribose 5-phosphotransferase | ATP + D-Ribose → ADP + H+ + ribose-5-phosphate | cytosol_0 | 2.7.1.15 | Carnobacterium_maltaromaticum_S42_bc37__testmultiplegenomes.RAST.CDS.3289 or Carnobacterium_maltaromaticum_S42_bc37__testmultiplegenomes.RAST.CDS.3290 | -
2-Deoxy-D-ribose 1-phosphate 1,5-phosphomutase | deoxyribose-1-phosphate ⇌ deoxyribose-5-phosphate | cytosol_0 | 5.4.2.7 | Carnobacterium_maltaromaticum_S42_bc37__testmultiplegenomes.RAST.CDS.3187 or Carnobacterium_maltaromaticum_S42_bc37__testmultiplegenomes.RAST.CDS.1795 | -
2 deoxy D ribose 5 phosphate acetaldehyde lyase D glyceraldehyde 3 phosphate forming | deoxyribose-5-phosphate ⇌ Acetaldehyde + Glyceraldehyde3-phosphate | cytosol_0 | 4.1.2.4 | Carnobacterium_maltaromaticum_S42_bc37__testmultiplegenomes.RAST.CDS.3200 or Carnobacterium_maltaromaticum_S42_bc37__testmultiplegenomes.RAST.CDS.3199 or Carnobacterium_maltaromaticum_S42_bc37__testmultiplegenomes.RAST.CDS.4322 or Carnobacterium_maltaromaticum_S42_bc37__testmultiplegenomes.RAST.CDS.2113 | -
sedoheptulose 7 phosphate D glyceraldehyde 3 phosphate glyceronetransferase | Glyceraldehyde3-phosphate + Sedoheptulose7-phosphate ⇌ D-fructose-6-phosphate + D-Erythrose4-phosphate | cytosol_0 | 2.2.1.2 | Carnobacterium_maltaromaticum_S42_bc37__testmultiplegenomes.RAST.CDS.292 | -
Deoxyribokinase | ADP + H+ + deoxyribose-5-phosphate ⇌ ATP + Thyminose | cytosol_0 | 2.7.1.15 | Carnobacterium_maltaromaticum_S42_bc37__testmultiplegenomes.RAST.CDS.3290 or Carnobacterium_maltaromaticum_S42_bc37__testmultiplegenomes.RAST.CDS.3289 | -

Genes: Carnobacterium_maltaromaticum_S42_bc37__testmultiplegenomes.RAST.CDS.715, Carnobacterium_maltaromaticum_S42_bc37__testmultiplegenomes.RAST.CDS.1731, Carnobacterium_maltaromaticum_S42_bc37__testmultiplegenomes.RAST.CDS.919, Carnobacterium_maltaromaticum_S42_bc37__testmultiplegenomes.RAST.CDS.918, Carnobacterium_maltaromaticum_S42_bc37__testmultiplegenomes.RAST.CDS.292, Carnobacterium_maltaromaticum_S42_bc37__testmultiplegenomes.RAST.CDS.566, Carnobacterium_maltaromaticum_S42_bc37__testmultiplegenomes.RAST.CDS.565, Carnobacterium_maltaromaticum_S42_bc37__testmultiplegenomes.RAST.CDS.210, Carnobacterium_maltaromaticum_S42_bc37__testmultiplegenomes.RAST.CDS.2479, Carnobacterium_maltaromaticum_S42_bc37__testmultiplegenomes.RAST.CDS.704, Carnobacterium_maltaromaticum_S42_bc37__testmultiplegenomes.RAST.CDS.2267, Carnobacterium_maltaromaticum_S42_bc37__testmultiplegenomes.RAST.CDS.705, Carnobacterium_maltaromaticum_S42_bc37__testmultiplegenomes.RAST.CDS.3289, Carnobacterium_maltaromaticum_S42_bc37__testmultiplegenomes.RAST.CDS.3290, Carnobacterium_maltaromaticum_S42_bc37__testmultiplegenomes.RAST.CDS.3187, Carnobacterium_maltaromaticum_S42_bc37__testmultiplegenomes.RAST.CDS.1795, Carnobacterium_maltaromaticum_S42_bc37__testmultiplegenomes.RAST.CDS.3200, Carnobacterium_maltaromaticum_S42_bc37__testmultiplegenomes.RAST.CDS.3199, Carnobacterium_maltaromaticum_S42_bc37__testmultiplegenomes.RAST.CDS.4322, Carnobacterium_maltaromaticum_S42_bc37__testmultiplegenomes.RAST.CDS.2113

Subsystem: Pentose phosphate pathway